Cell Envelope Biosynthesis in Subdoligranulum variabile DSM 15176
Subsystem of Subdoligranulum variabile DSM 15176 (cgj-tang/MAMBO_MCMC_run), a genome-scale metabolic model of Subdoligranulum variabile DSM 15176. It holds 43 reactions and 61 genes.
The model file names no subsystems; reactions are grouped by the subsystem or pathway that their identifiers have in BiGG, VMH, KEGG or MetaCyc, so a group may be only a fragment of its pathway.

1. 3-oxoacyl-[acyl-carrier-protein] reductase (n-C4:0), EC 1.1.1.100
   Acetoacetyl-ACP + proton + Nicotinamide adenine dinucleotide phosphate - reduced <-> (3R)-3-Hydroxyacyl-[acyl-carrier protein] + Nicotinamide adenine dinucleotide phosphate  (cytosol)
   Genes: 0000000.0.peg.1216 or 0000000.0.peg.1293 or 0000000.0.peg.1310 or 0000000.0.peg.1637 or 0000000.0.peg.3588 or 0000000.0.peg.3886 or 0000000.0.peg.4289 or 0000000.0.peg.4366 or 0000000.0.peg.4383 or 0000000.0.peg.4692 or 0000000.0.peg.545 or 0000000.0.peg.842

2. 3-hydroxyacyl-[acyl-carrier-protein] dehydratase (n-C4:0), EC 4.2.1.59
   (3R)-3-Hydroxyacyl-[acyl-carrier protein] -> But-2-enoyl-[acyl-carrier protein] + Water  (cytosol)
   Genes: 0000000.0.peg.1214 or 0000000.0.peg.4287

3. 3-oxoacyl-[acyl-carrier-protein] synthase (n-C10:0), EC 2.3.1.41
   proton + Malonyl-[acyl-carrier protein] + Octanoyl-ACP (n-C8:0ACP) -> 3-Oxodecanoyl-[acyl-carrier protein] + acyl carrier protein + carbon dioxide  (cytosol)
   Genes: (0000000.0.peg.1215 and 0000000.0.peg.1219) or (0000000.0.peg.4288 and 0000000.0.peg.4292)

4. 3-oxoacyl-[acyl-carrier-protein] reductase (n-C10:0), EC 1.1.1.100
   3-Oxodecanoyl-[acyl-carrier protein] + proton + Nicotinamide adenine dinucleotide phosphate - reduced <-> (R)-3-Hydroxydecanoyl-[acyl-carrier protein] + Nicotinamide adenine dinucleotide phosphate  (cytosol)
   Genes: 0000000.0.peg.1216 or 0000000.0.peg.1293 or 0000000.0.peg.1310 or 0000000.0.peg.1637 or 0000000.0.peg.3588 or 0000000.0.peg.3886 or 0000000.0.peg.4289 or 0000000.0.peg.4366 or 0000000.0.peg.4383 or 0000000.0.peg.4692 or 0000000.0.peg.545 or 0000000.0.peg.842

5. 3-hydroxyacyl-[acyl-carrier-protein] dehydratase (n-C10:0), EC 4.2.1.59
   (R)-3-Hydroxydecanoyl-[acyl-carrier protein] -> Water + trans-Dec-2-enoyl-[acyl-carrier protein]  (cytosol)
   Genes: 0000000.0.peg.1214 or 0000000.0.peg.4287

6. acyl-[acyl-carrier-protein] synthetase  (n-C12:0), EC 6.2.1.20
   acyl carrier protein + ATP + laurate -> AMP + Dodecanoyl-ACP (n-C12:0ACP) + Diphosphate  (cytosol)

7. 3-oxoacyl-[acyl-carrier-protein] synthase (n-C14:0), EC 2.3.1.41
   Dodecanoyl-ACP (n-C12:0ACP) + proton + Malonyl-[acyl-carrier protein] -> 3-Oxotetradecanoyl-[acyl-carrier protein] + acyl carrier protein + carbon dioxide  (cytosol)
   Genes: (0000000.0.peg.1215 and 0000000.0.peg.1219) or (0000000.0.peg.4288 and 0000000.0.peg.4292)

8. 3-oxoacyl-[acyl-carrier-protein] reductase (n-C14:0), EC 1.1.1.100
   3-Oxotetradecanoyl-[acyl-carrier protein] + proton + Nicotinamide adenine dinucleotide phosphate - reduced <-> (R)-3-Hydroxytetradecanoyl-[acyl-carrier protein] + Nicotinamide adenine dinucleotide phosphate  (cytosol)
   Genes: 0000000.0.peg.1216 or 0000000.0.peg.1293 or 0000000.0.peg.1310 or 0000000.0.peg.1637 or 0000000.0.peg.3588 or 0000000.0.peg.3886 or 0000000.0.peg.4289 or 0000000.0.peg.4366 or 0000000.0.peg.4383 or 0000000.0.peg.4692 or 0000000.0.peg.545 or 0000000.0.peg.842

9. 3-hydroxyacyl-[acyl-carrier-protein] dehydratase (n-C14:0), EC 4.2.1.59
   (R)-3-Hydroxytetradecanoyl-[acyl-carrier protein] -> Water + trans-Tetradec-2-enoyl-[acyl-carrier protein]  (cytosol)
   Genes: 0000000.0.peg.1214 or 0000000.0.peg.4287

10. 3-oxoacyl-[acyl-carrier-protein] synthase (n-C12:0), EC 2.3.1.41
   Decanoyl-ACP (n-C10:0ACP) + proton + Malonyl-[acyl-carrier protein] -> 3-Oxododecanoyl-[acyl-carrier protein] + acyl carrier protein + carbon dioxide  (cytosol)
   Genes: (0000000.0.peg.1215 and 0000000.0.peg.1219) or (0000000.0.peg.4288 and 0000000.0.peg.4292)

11. 3-oxoacyl-[acyl-carrier-protein] reductase (n-C12:0), EC 1.1.1.100
   3-Oxododecanoyl-[acyl-carrier protein] + proton + Nicotinamide adenine dinucleotide phosphate - reduced <-> (R)-3-Hydroxydodecanoyl-[acyl-carrier protein] + Nicotinamide adenine dinucleotide phosphate  (cytosol)
   Genes: 0000000.0.peg.1216 or 0000000.0.peg.1293 or 0000000.0.peg.1310 or 0000000.0.peg.1637 or 0000000.0.peg.3588 or 0000000.0.peg.3886 or 0000000.0.peg.4289 or 0000000.0.peg.4366 or 0000000.0.peg.4383 or 0000000.0.peg.4692 or 0000000.0.peg.545 or 0000000.0.peg.842

12. 3-hydroxyacyl-[acyl-carrier-protein] dehydratase (n-C12:0), EC 4.2.1.59
   (R)-3-Hydroxydodecanoyl-[acyl-carrier protein] -> Water + trans-Dodec-2-enoyl-[acyl-carrier protein]  (cytosol)
   Genes: 0000000.0.peg.1214 or 0000000.0.peg.4287

13. 3-oxoacyl-[acyl-carrier-protein] synthase (n-C16:0), EC 2.3.1.41
   proton + Malonyl-[acyl-carrier protein] + Myristoyl-ACP (n-C14:0ACP) -> 3-Oxohexadecanoyl-[acyl-carrier protein] + acyl carrier protein + carbon dioxide  (cytosol)
   Genes: (0000000.0.peg.1215 and 0000000.0.peg.1219) or (0000000.0.peg.4288 and 0000000.0.peg.4292)

14. 3-oxoacyl-[acyl-carrier-protein] reductase (n-C16:0), EC 1.1.1.100
   3-Oxohexadecanoyl-[acyl-carrier protein] + proton + Nicotinamide adenine dinucleotide phosphate - reduced <-> R-3-hydroxypalmitoyl-[acyl-carrier protein] + Nicotinamide adenine dinucleotide phosphate  (cytosol)
   Genes: 0000000.0.peg.1216 or 0000000.0.peg.1293 or 0000000.0.peg.1310 or 0000000.0.peg.1637 or 0000000.0.peg.3588 or 0000000.0.peg.3886 or 0000000.0.peg.4289 or 0000000.0.peg.4366 or 0000000.0.peg.4383 or 0000000.0.peg.4692 or 0000000.0.peg.545 or 0000000.0.peg.842

15. 3-hydroxyacyl-[acyl-carrier-protein] dehydratase (n-C16:0), EC 4.2.1.59
   R-3-hydroxypalmitoyl-[acyl-carrier protein] -> Water + trans-Hexadec-2-enoyl-[acyl-carrier protein]  (cytosol)
   Genes: 0000000.0.peg.1214 or 0000000.0.peg.4287

16. 3-oxoacyl-[acyl-carrier-protein] synthase (n-C18:0), EC 2.3.1.41
   proton + Malonyl-[acyl-carrier protein] + Palmitoyl-ACP (n-C16:0ACP) -> 3-Oxooctadecanoyl-[acyl-carrier protein] + acyl carrier protein + carbon dioxide  (cytosol)
   Genes: (0000000.0.peg.1215 and 0000000.0.peg.1219) or (0000000.0.peg.4288 and 0000000.0.peg.4292)

17. 3-oxoacyl-[acyl-carrier-protein] reductase (n-C18:0), EC 1.1.1.100
   3-Oxooctadecanoyl-[acyl-carrier protein] + proton + Nicotinamide adenine dinucleotide phosphate - reduced <-> (R)-3-Hydroxyoctadecanoyl-[acyl-carrier protein] + Nicotinamide adenine dinucleotide phosphate  (cytosol)
   Genes: 0000000.0.peg.1216 or 0000000.0.peg.1293 or 0000000.0.peg.1310 or 0000000.0.peg.1637 or 0000000.0.peg.3588 or 0000000.0.peg.3886 or 0000000.0.peg.4289 or 0000000.0.peg.4366 or 0000000.0.peg.4383 or 0000000.0.peg.4692 or 0000000.0.peg.545 or 0000000.0.peg.842

18. 3-hydroxyacyl-[acyl-carrier-protein] dehydratase (n-C18:0), EC 4.2.1.59
   (R)-3-Hydroxyoctadecanoyl-[acyl-carrier protein] -> Water + trans-octadec-2-enoyl-[acyl-carrier protein]  (cytosol)
   Genes: 0000000.0.peg.1214 or 0000000.0.peg.4287

19. 3-oxoacyl-[acyl-carrier-protein] synthase (n-C6:0), EC 2.3.1.41
   Butyryl-ACP (n-C4:0ACP) + proton + Malonyl-[acyl-carrier protein] -> 3-Oxohexanoyl-[acyl-carrier protein] + acyl carrier protein + carbon dioxide  (cytosol)
   Genes: (0000000.0.peg.1215 and 0000000.0.peg.1219) or (0000000.0.peg.4288 and 0000000.0.peg.4292)

20. 3-oxoacyl-[acyl-carrier-protein] reductase (n-C6:0), EC 1.1.1.100
   3-Oxohexanoyl-[acyl-carrier protein] + proton + Nicotinamide adenine dinucleotide phosphate - reduced <-> (R)-3-Hydroxyhexanoyl-[acyl-carrier protein] + Nicotinamide adenine dinucleotide phosphate  (cytosol)
   Genes: 0000000.0.peg.1216 or 0000000.0.peg.1293 or 0000000.0.peg.1310 or 0000000.0.peg.1637 or 0000000.0.peg.3588 or 0000000.0.peg.3886 or 0000000.0.peg.4289 or 0000000.0.peg.4366 or 0000000.0.peg.4383 or 0000000.0.peg.4692 or 0000000.0.peg.545 or 0000000.0.peg.842

21. 3-hydroxyacyl-[acyl-carrier-protein] dehydratase (n-C6:0), EC 4.2.1.59
   (R)-3-Hydroxyhexanoyl-[acyl-carrier protein] -> Water + trans-Hex-2-enoyl-[acyl-carrier protein]  (cytosol)
   Genes: 0000000.0.peg.1214 or 0000000.0.peg.4287

22. 3-oxoacyl-[acyl-carrier-protein] synthase (n-C8:0), EC 2.3.1.41
   proton + Hexanoyl-ACP (n-C6:0ACP) + Malonyl-[acyl-carrier protein] -> 3-Oxooctanoyl-[acyl-carrier protein] + acyl carrier protein + carbon dioxide  (cytosol)
   Genes: (0000000.0.peg.1215 and 0000000.0.peg.1219) or (0000000.0.peg.4288 and 0000000.0.peg.4292)

23. 3-oxoacyl-[acyl-carrier-protein] reductase (n-C8:0), EC 1.1.1.100
   3-Oxooctanoyl-[acyl-carrier protein] + proton + Nicotinamide adenine dinucleotide phosphate - reduced <-> (R)-3-Hydroxyoctanoyl-[acyl-carrier protein] + Nicotinamide adenine dinucleotide phosphate  (cytosol)
   Genes: 0000000.0.peg.1216 or 0000000.0.peg.1293 or 0000000.0.peg.1310 or 0000000.0.peg.1637 or 0000000.0.peg.3588 or 0000000.0.peg.3886 or 0000000.0.peg.4289 or 0000000.0.peg.4366 or 0000000.0.peg.4383 or 0000000.0.peg.4692 or 0000000.0.peg.545 or 0000000.0.peg.842

24. 3-hydroxyacyl-[acyl-carrier-protein] dehydratase (n-C8:0), EC 4.2.1.59
   (R)-3-Hydroxyoctanoyl-[acyl-carrier protein] -> Water + trans-Oct-2-enoyl-[acyl-carrier protein]  (cytosol)
   Genes: 0000000.0.peg.1214 or 0000000.0.peg.4287

25. glucosamine-1-phosphate N-acetyltransferase, EC 2.3.1.157
   Acetyl-CoA + D-Glucosamine 1-phosphate -> N-Acetyl-D-glucosamine 1-phosphate + Coenzyme A + proton  (cytosol)
   Genes: 411471.5.peg.1364 or 411471.5.peg.4417

26. UDP-N-acetylglucosamine diphosphorylase, EC 2.7.7.23
   N-Acetyl-D-glucosamine 1-phosphate + proton + UTP -> Diphosphate + UDP-N-acetyl-alpha-D-glucosamine(2-)  (cytosol)
   Genes: 411471.5.peg.1364 or 411471.5.peg.4417

27. UDP-N-acetylglucosamine 2-epimerase, EC 5.1.3.14
   UDP-N-acetyl-alpha-D-glucosamine(2-) <-> UDP-N-acetyl-D-mannosamine  (cytosol)
   Genes: 0000000.0.peg.1227 or 0000000.0.peg.1552 or 0000000.0.peg.2910 or 0000000.0.peg.4300 or 0000000.0.peg.4605 or 0000000.0.peg.5259

28. UDP-N-acetylglucosamine-N-acetylmuramyl-(pentapeptide)pyrophosphoryl-undecaprenol N-acetylglucosamine transferase, EC 2.4.1.227
   UDP-N-acetyl-alpha-D-glucosamine(2-) + Undecaprenyl-diphospho-N-acetylmuramoyl-L-alanyl-D-glutamyl-meso-2,6-diaminopimeloyl-D-alanyl-D-alanine -> proton + Undecaprenyl-diphospho-N-acetylmuramoyl-(N-acetylglucosamine)-L-ala-D-glu-meso-2,6-diaminopimeloyl-D-ala-D-ala + UDP  (cytosol)
   Genes: 0000000.0.peg.1203 or 0000000.0.peg.4276

29. glucose-1-phosphate thymidylyltransferase, EC 2.7.7.24
   dTTP + D-Glucose 1-phosphate + proton -> dTDP-glucose(2-) + Diphosphate  (cytosol)
   Genes: 0000000.0.peg.4016 or 0000000.0.peg.410

30. dTDPglucose 4,6-dehydratase, EC 4.2.1.46
   dTDP-glucose(2-) -> dTDP-4-dehydro-6-deoxy-alpha-D-glucose(2-) + Water  (cytosol)
   Genes: 0000000.0.peg.4014 or 0000000.0.peg.412

31. dTDP-4-dehydrorhamnose 3,5-epimerase, EC 5.1.3.13
   dTDP-4-dehydro-6-deoxy-alpha-D-glucose(2-) -> dTDP-4-dehydro-6-deoxy-L-mannose(2-)  (cytosol)
   Genes: 0000000.0.peg.2500 or 0000000.0.peg.3236

32. glutamine-fructose-6-phosphate transaminase, EC 2.6.1.16
   D-Fructose 6-phosphate + L-glutamine -> D-Glucosamine 6-phosphate + L-glutamate(1-)  (cytosol)
   Genes: 411471.5.peg.376 or 411471.5.peg.4051

33. phosphoglucosamine mutase, EC 5.4.2.10
   D-Glucosamine 1-phosphate <-> D-Glucosamine 6-phosphate  (cytosol)
   Genes: 411471.5.peg.1851 or 411471.5.peg.4835

34. glutamate racemase, EC 5.1.1.3
   D-Glutamate <-> L-glutamate(1-)  (cytosol)
   Genes: 411471.5.peg.5027 or 411471.5.peg.914

35. mannose-1-phosphate guanylyltransferase (GDP), EC 2.7.7.22
   GDP + proton + D-Mannose 1-phosphate -> GDP-alpha-D-mannose(2-) + hydrogenphosphate  (cytosol)
   Genes: 0000000.0.peg.3645 or 0000000.0.peg.786

36. UDP-N-acetylenolpyruvoylglucosamine reductase, EC 1.1.1.158
   proton + Nicotinamide adenine dinucleotide phosphate - reduced + UDP-N-acetyl-3-O-(1-carboxyvinyl)-D-glucosamine -> Nicotinamide adenine dinucleotide phosphate + UDP-N-acetylmuramate  (cytosol)
   Genes: 0000000.0.peg.3772 or (0000000.0.peg.658 and 0000000.0.peg.659)

37. UDP-N-acetylmuramoyl-L-alanine synthetase, EC 6.3.2.8
   L-alanine + ATP + UDP-N-acetylmuramate -> ADP + proton + hydrogenphosphate + UDP-N-acetylmuramoyl-L-alanine  (cytosol)
   Genes: 0000000.0.peg.3979 or 0000000.0.peg.447

38. UDP-N-acetylmuramoyl-L-alanyl-D-glutamate synthetase, EC 6.3.2.9
   ATP + D-Glutamate + UDP-N-acetylmuramoyl-L-alanine -> ADP + proton + hydrogenphosphate + UDP-N-acetylmuramoyl-L-alanyl-D-glutamate  (cytosol)
   Genes: 0000000.0.peg.1471 or 0000000.0.peg.4524

39. UDP-N-acetylmuramoyl-L-alanyl-D-glutamyl-meso-2,6-diaminopimelate synthetase, EC 6.3.2.13
   meso-2,6-Diaminoheptanedioate + ATP + UDP-N-acetylmuramoyl-L-alanyl-D-glutamate -> ADP + proton + hydrogenphosphate + UDP-N-acetylmuramoyl-L-alanyl-D-gamma-glutamyl-meso-2,6-diaminopimelate  (cytosol)
   Genes: 0000000.0.peg.2404 or 0000000.0.peg.3139 or 0000000.0.peg.4 or 0000000.0.peg.5764

40. UDP-N-acetylmuramoyl-L-alanyl-D-glutamyl-meso-2,6-diaminopimeloyl-D-alanyl-D-alanine synthetase, EC 6.3.2.15
   D-Alanyl-D-alanine + ATP + UDP-N-acetylmuramoyl-L-alanyl-D-gamma-glutamyl-meso-2,6-diaminopimelate -> ADP + proton + hydrogenphosphate + UDP-N-acetylmuramoyl-L-alanyl-D-glutamyl-meso-2,6-diaminopimeloyl-D-alanyl-D-alanine  (cytosol)
   Genes: 0000000.0.peg.1206 or 0000000.0.peg.4279

41. phospho-N-acetylmuramoyl-pentapeptide-transferase (meso-2,6-diaminopimelate), EC 2.7.8.13
   Undecaprenyl phosphate + UDP-N-acetylmuramoyl-L-alanyl-D-glutamyl-meso-2,6-diaminopimeloyl-D-alanyl-D-alanine -> Undecaprenyl-diphospho-N-acetylmuramoyl-L-alanyl-D-glutamyl-meso-2,6-diaminopimeloyl-D-alanyl-D-alanine + UMP  (cytosol)
   Genes: 0000000.0.peg.1205 or 0000000.0.peg.4278

42. undecaprenyl-diphosphatase, EC 3.6.1.27
   Water + Undecaprenyl diphosphate -> proton + hydrogenphosphate + Undecaprenyl phosphate  (cytosol)
   Genes: 0000000.0.peg.324 or 0000000.0.peg.5769

43. UDPgalactopyranose mutase, EC 5.4.99.9
   UDP-D-galactose(2-) -> UDP-D-galacto-1,4-furanose  (cytosol)
   Genes: 0000000.0.peg.2674 or 0000000.0.peg.3412